Novobiocin biosynthesis - Vibrio sp. sp1
KEGG pathway vip00401
Organism: Vibrio sp. sp1 (Prokaryotes > Bacteria > other Gammaproteobacteria > Vibrio)
Projected from a reference pathway through KEGG orthologs, so not all of it need apply to this organism.
Class: Metabolism > Biosynthesis of other secondary metabolites

Reactions:
L-Tyrosine <=> 3-(4-Hydroxyphenyl)pyruvate. L-Tyrosine + 2-Oxoglutarate <=> 3-(4-Hydroxyphenyl)pyruvate + L-Glutamate (R00734, EC 2.6.1.1, 2.6.1.57, 2.6.1.9). Catalysed by aspartate aminotransferase: H9L11_20975; histidinol-phosphate aminotransferase: H9L11_12630; aromatic-amino-acid transaminase: H9L11_00710.
Prephenate => 3-(4-Hydroxyphenyl)pyruvate. Prephenate + NAD+ <=> 3-(4-Hydroxyphenyl)pyruvate + CO2 + NADH + H+ (R01728, EC 1.3.1.12). Catalysed by chorismate mutase / prephenate dehydrogenase: tyrA (H9L11_09540).
